Cysteine and methionine metabolism in Ilyobacter polytropus DSM 2926
Subsystem of KBase model GCF_000165505.1, a genome-scale metabolic model of Ilyobacter polytropus DSM 2926. It holds 18 reactions and 19 genes.
The model file names no subsystems; reactions are grouped by the subsystem or pathway that their identifiers have in BiGG, VMH, KEGG or MetaCyc, so a group may be only a fragment of its pathway.

- Acetyl-CoA + L-Serine -> CoA + O-Acetyl-L-serine in the cytosol. acetyl-CoA:L-serine O-acetyltransferase (EC 2.3.1.30), encoded by ILYOP_RS02060 and ILYOP_RS03085.
- H2S + O-Acetyl-L-serine -> Acetate + L-Cysteine in the cytosol. O3-acetyl-L-serine:hydrogen-sulfide 2-amino-2-carboxyethyltransferase (EC 2.5.1.47, 2.5.1.65), encoded by ILYOP_RS03300 and ILYOP_RS03080.
- L-Cysteine + O-Acetyl-L-homoserine <-> Acetate + H+ + Cystathionine in the cytosol. O-Acetyl-L-homoserine succinate-lyase (adding cysteine) (EC 2.5.1.48), encoded by ILYOP_RS03295.
- H2O + L-Cysteine -> NH3 + Pyruvate + H+ + H2S in the cytosol. L-Cysteine hydrogen-sulfide-lyase (deaminating; pyruvate-forming) (EC 4.1.99.1, 4.4.1.1, 4.4.1.28), encoded by ILYOP_RS03290.
- H2S + O-Succinyl-L-homoserine -> Succinate + Homocysteine in the cytosol. O4-succinyl-L-homoserine:hydrogen sulfide S-(3-amino-3-carboxypropyl)transferase (EC 2.5.1.-, 2.5.1.48), encoded by ILYOP_RS12390 and ILYOP_RS08195.
- Homocysteine + 5-Methyltetrahydrofolate -> L-Methionine + Tetrahydrofolate in the cytosol. 5-Methyltetrahydrofolate:L-homocysteine S-methyltransferase (EC 2.1.1.13), no gene assigned.
- H2O + ATP + L-Methionine -> Phosphate + PPi + S-Adenosyl-L-methionine + H+ in the cytosol. ATP:L-methionine S-adenosyltransferase (EC 2.5.1.6), encoded by ILYOP_RS06070 and ILYOP_RS02775.
- S-Adenosyl-L-methionine + H+ -> CO2 + S-Adenosylmethioninamine in the cytosol. S-adenosyl-L-methionine carboxy-lyase [(5-deoxy-5-adenosyl)(3-aminopropyl)methylsulfonium-forming] (EC 4.1.1.50), encoded by ILYOP_RS06080.
- Putrescine + S-Adenosylmethioninamine -> H+ + 5-Methylthioadenosine + Spermidine in the cytosol. S-Adenosylmethioninamine:putrescine 3-aminopropyltransferase (EC 2.5.1.16), encoded by ILYOP_RS06075.
- H2O + 5-Methylthioadenosine <-> Adenine + 5-Methylthio-D-ribose in the cytosol. Methylthioadenosine methylthioribohydrolase (EC 3.2.2.16, 3.2.2.9), encoded by ILYOP_RS04270.
- H2O + S-Adenosyl-homocysteine <-> Adenine + S-Ribosylhomocysteine in the cytosol. S-Adenosyl-L-homocysteine homocysteinylribohydrolase (EC 3.2.2.9), encoded by ILYOP_RS04270.
- ATP + 5-Methylthio-D-ribose <-> ADP + H+ + methylthioribose-1-phosphate in the cytosol. ATP:S5-methyl-5-thio-D-ribose 1-phosphotransferase (EC 2.7.1.100), encoded by ILYOP_RS11995.
- H2O + L-Methionine + trdox <-> L-Methionine S-oxide + trdrd in the cytosol. L-methionine:oxidized-thioredoxin S-oxidoreductase (EC 1.8.4.13, 1.8.4.14), encoded by ILYOP_RS02120 and ILYOP_RS02860 and ILYOP_RS03340.
- H2S2O3 + O-Acetyl-L-homoserine + trdrd -> Acetate + H+ + Sulfite + Homocysteine + trdox in the cytosol. O-acetyl-L-homoserine acetate-lyase (L-homocysteine forming), encoded by ILYOP_RS12390 and ILYOP_RS08195.
- H2S + O-Acetyl-L-homoserine -> Acetate + Homocysteine in the cytosol. O-acetyl-L-homoserine:hydrogen sulfide S-(3-amino-3-carboxypropyl)transferase (EC 2.5.1.49, 4.2.99.10), encoded by ILYOP_RS12390 and ILYOP_RS08195.
- Succinyl-CoA + L-Homoserine -> CoA + O-Succinyl-L-homoserine in the cytosol. Succinyl-CoA:L-homoserine O-succinyltransferase (EC 2.3.1.46), encoded by ILYOP_RS12400 and ILYOP_RS05770.
- H2O + O-Succinyl-L-homoserine -> NH3 + Succinate + H+ + 2-Oxobutyrate in the cytosol. O-Succinyl-L-homoserine succinate-lyase (deaminating; 2-oxobutanoate-forming) (EC 2.5.1.48, 4.3.1.-), encoded by ILYOP_RS03295.
- H2O + S-Adenosyl-homocysteine -> Homocysteine + Adenosine in the cytosol. S-Adenosyl-L-homocysteine hydrolase (EC 3.3.1.1), no gene assigned.